28445.10 (emmamglass/ProbioticsAndWomensHealth): Fluorobenzoate degradation
Organism: Mycobacterium intermedium
4 reactions and 8 genes.
The model file names no subsystems; reactions are grouped by the subsystem or pathway that their identifiers have in BiGG, VMH, KEGG or MetaCyc, so a group may be only a fragment of its pathway.
Identifiers like kal:KALB_5842 are KEGG genes, often of other species, which seem to stand in for this genome's matching genes.

1. 5-fluoromuconolactone lactonohydrolase (rxn07908_c), EC 3.1.1.45
   5-Fluoromuconolactone + H2O <=> F- + 2 H+ + Maleylacetate  (cytosol)
   Genes: kal:KALB_5842 or nao:Y958_17170 or mmal:CKJ54_05290 or mmal:CKJ54_16295 or tpx:Turpa_0281 or mphl:MPHLCCUG_00751 or tgr:Tgr7_0666

2. 4-fluoromuconolactone lactonohydrolase (rxn07909_c), EC 3.1.1.45
   4-Fluoromuconolactone + H2O <=> 2 H+ + F- + Maleylacetate  (cytosol)
   Genes: kal:KALB_5842 or nao:Y958_17170 or mmal:CKJ54_05290 or mmal:CKJ54_16295 or tpx:Turpa_0281 or mphl:MPHLCCUG_00751 or tgr:Tgr7_0666

3. 3-fluorocatechol:oxygen 1,2-oxidoreductase (rxn07902_c), EC 1.13.11.1
   3-Fluorocatechol + O2 <=> 2-Fluoro-cis,cis-muconate + 2 H+  (cytosol)
   Genes: vin:AKJ08_1889

4. 4-fluorocatechol:oxygen 1,2-oxidoreductase (rxn07903_c), EC 1.13.11.1
   4-Fluorocatechol + O2 <=> 3-Fluoro-cis,cis-muconate + 2 H+  (cytosol)
   Genes: vin:AKJ08_1889

Genes: kal:KALB_5842, nao:Y958_17170, mmal:CKJ54_05290, mmal:CKJ54_16295, tpx:Turpa_0281, mphl:MPHLCCUG_00751, tgr:Tgr7_0666, vin:AKJ08_1889